iBM3063 (saranicolesousa/S4WC): Phenylalanine metabolism
Organism: Homo sapiens
5 reactions and 2 genes.
The model file names no subsystems; reactions are grouped by the subsystem or pathway that their identifiers have in BiGG, VMH, KEGG or MetaCyc, so a group may be only a fragment of its pathway.

1. phenylalanine transaminase, EC 2.6.1.58, 2.6.1.7
   L-phenylalanine + pyruvate ⇌ keto-phenylpyruvate + L-alanine  (cytosol)
   Genes: DRP2
   Evidence: PMID 9491082, 9491083
   KEGG R00692; MetaNetX MNXR125716
   Note: MetaNetX ID curated (PR #220) | KEGG ID curated (PR #220);Added from model Yeast8.4.2, from metaDraft

2. Phenylacetaldehyde:NAD+ oxidoreductase, EC 1.2.1.5, 1.2.1.39
   H2O + NAD + phenylacetaldehyde → 2 H+ + NADH + phenylacetic acid  (mitochondrion)
   Genes: EGR2
   KEGG R02536
   Note: Added from model iSM996, from metaDraft

3. Aldehyde:NADP+ oxidoreductase, EC 1.2.1.5
   H2O + NADP(+) + phenylacetaldehyde → 2 H+ + NADPH + phenylacetic acid  (mitochondrion)
   Genes: EGR2
   KEGG R02537
   Note: Added from model iSM996, from metaDraft

4. Phenethylamine:oxygen oxidoreductase (deaminating), EC 1.4.3.21, 1.4.3.22, 1.4.3.4
   H2O + oxygen + Phenethylamine ⇌ ammonium + hydrogen peroxide + phenylacetaldehyde  (cytosol)
   KEGG R02613
   Note: Added from KEGG

5. Aldehyde:NADP+ oxidoreductase, EC 1.2.1.5
   H2O + NADP(+) + phenylacetaldehyde ⇌ 2 H+ + NADPH + phenylacetic acid  (cytosol)
   Genes: EGR2
   KEGG R02537
   Note: Added from model iSM996, from metaDraft

Genes: DRP2, EGR2